One subsystem of AGORA2 Pseudomonas putida HB3267, a genome-scale metabolic model of Pseudomonas putida HB3267, version 2.01: 48 reactions and 46 genes.
Reactions are grouped by the subsystem they have in other AGORA2 strains.

- 2-methylbutanoyl-CoA(4-) + dihydrolipoamide <=> S-(2-Methylbutanoyl)-dihydrolipoamide + CoA in the cytoplasm. (S)-2-methylbutanoyl-CoA:enzyme N6-(dihydrolipoyl)lysine S-(2-methylbutanoyl)transferase (EC 2.3.1.168), encoded by B479_RS19010.
- dihydrolipoamide + Isovaleryl-CoA <=> S-(2-Methylbutanoyl)-dihydrolipoamide + CoA in the cytoplasm. 3-methylbutanoyl-CoA:enzyme N6-(dihydrolipoyl)lysine (EC 2.3.1.168), encoded by B479_RS19010.
- 2-Methyl-1-hydroxybutyl-TPP + lipoamide <=> S-(2-Methylbutanoyl)-dihydrolipoamide + Thiamine diphosphate in the cytoplasm. LPAMMBT2 (EC 1.2.4.4), encoded by B479_RS19000 and B479_RS19005.
- 3-methyl-2-oxobutanoate + H+ + Thiamine diphosphate => 2-Methyl-1-hydroxypropyl-TPP + CO2 in the cytoplasm. Branched-chain alpha-keto acid dehydrogenase, E1 component, beta subunit (EC 1.2.4.4), encoded by B479_RS19005 and B479_RS19000.
- 2-Methyl-1-hydroxypropyl-TPP + lipoamide <=> S-(2-Methylpropanoyl)-dihydrolipoamide + Thiamine diphosphate in the cytoplasm. LPAMMPT (EC 1.2.4.4), encoded by B479_RS19005 and B479_RS19000.
- dihydrolipoamide + isobutyryl-CoA(4-) <=> S-(2-Methylpropanoyl)-dihydrolipoamide + CoA in the cytoplasm. 2-methylpropanoyl-coa[c]:enzyme N6-(dihydrolipoyl)lysine (EC 2.3.1.168), encoded by B479_RS19010.
- 3-methyl-2-oxopentanoate + H+ + Thiamine diphosphate => 2-Methyl-1-hydroxybutyl-TPP + CO2 in the cytoplasm. 3 methyl 2 oxopentanoate decarboxylase (EC 1.2.4.4), encoded by B479_RS19005 and B479_RS19000.
- 4-methyl-2-oxopentanoate + H+ + Thiamine diphosphate => 3-Methyl-1-hydroxybutyl-TPP + CO2 in the cytoplasm. 4-methyl-2-oxopentanoate decarboxylase (EC 1.2.4.4), encoded by B479_RS19000 and B479_RS19005.
- 3-Methyl-1-hydroxybutyl-TPP + lipoamide <=> S-(3-Methylbutanoyl)-dihydrolipoamide + Thiamine diphosphate in the cytoplasm. LPAMMBT (EC 1.2.4.4), encoded by B479_RS19000 and B479_RS19005.
- 2-Oxobutanoate + Hydroxy ethyl Thiamin diphosphate <=> (S)-2-Aceto-2-hydroxybutanoate + Thiamine diphosphate in the cytoplasm. (S)-2-Aceto-2-hydroxybutanoate pyruvate-lyase (carboxylating) (EC 2.2.1.6), encoded by 1215088.3.4564_7.peg or 1215088.3.4565_6.peg.
- (S)-2-Aceto-2-hydroxybutanoate <=> (R)-3-Hydroxy-3-methyl-2-oxopentanoate in the cytoplasm. (S)-2-Aceto-2-hydroxybutanoate isomerase (EC 1.1.1.86, 5.4.99.3), encoded by B479_RS22880.
- (R)-2,3-Dihydroxy-3-methylpentanoate + NADP+ <=> (R)-3-Hydroxy-3-methyl-2-oxopentanoate + H+ + NADPH in the cytoplasm. (R)-2,3-Dihydroxy-3-methylpentanoate:NADP+ oxidoreductase (EC 1.1.1.86), encoded by B479_RS22880.
- (S)-2-Aceto-2-hydroxybutanoate + H+ + NADPH <=> (R)-2,3-Dihydroxy-3-methylpentanoate + NADP+ in the cytoplasm. ketol-acid reductoisomerase (2-Acetolactate) (EC 1.1.1.86), encoded by 1215088.3.4563.peg.
- (R)-2,3-Dihydroxy-3-methylpentanoate => 3-methyl-2-oxopentanoate + H2O in the cytoplasm. Dihydroxy-acid dehydratase (2,3-dihydroxy-3-methylpentanoate) (EC 4.2.1.9), encoded by 1215088.3.5035.peg.
- 2-Oxoglutarate + L-isoleucine <=> 3-methyl-2-oxopentanoate + L-glutamate in the cytoplasm. Isoleucine Transaminase (EC 2.6.1.42), encoded by 1215088.3.2505_18.peg.
- 2-Oxoglutarate + L-leucine <=> 4-methyl-2-oxopentanoate + L-glutamate in the cytoplasm. Leucine Transaminase (EC 2.6.1.42, 2.6.1.6, 2.6.1.67), encoded by 1215088.3.2505_18.peg.
- 4-methyl-2-oxopentanoate + CoA + NAD+ <=> CO2 + Isovaleryl-CoA + NADH in the cytoplasm. 2-oxoisovalerate dehydrogenase (acylating; 4-methyl-2-oxopentaoate) (EC 1.2.1.25), no gene assigned.
- FAD + Isovaleryl-CoA <=> 3-methylbut-2-enoyl-CoA(4-) + FADH2 in the cytoplasm. 3-Methylbutanoyl-CoA:(acceptor) 2,3-oxidoreductase (EC 1.3.8.4), encoded by B479_RS17330.
- 3-methylbut-2-enoyl-CoA(4-) + ATP + Bicarbonate <=> trans-3-methylglutaconyl-CoA(5-) + ADP + H+ + phosphate in the cytoplasm. Methylcrotonyl-CoA carboxylase (EC 6.4.1.4), encoded by B479_RS17345 or (unknown gene and B479_RS17335).
- Hydroxymethylglutaryl-CoA <=> trans-3-methylglutaconyl-CoA(5-) + H2O in the cytoplasm. (S)-3-Hydroxy-3-methylglutaryl-CoA hydro-lyase (EC 4.2.1.18), encoded by B479_RS17340.
- 2-Oxoglutarate + L-valine <=> 3-methyl-2-oxobutanoate + L-glutamate in the cytoplasm. Valine Transaminase (EC 2.6.1.42, 2.6.1.6), encoded by 1215088.3.2505_18.peg.
- 3-Carboxy-3-hydroxy-4-methylpentanoate + CoA + H+ <=> 3-methyl-2-oxobutanoate + Acetyl-CoA + H2O in the cytoplasm. 3-methyl-2-oxobutanoate synthase (EC 2.3.3.13, 4.1.3.12), encoded by 1215088.3.1083.peg or 1215088.3.2374.peg.
- H2O + NAD+ + L-valine <=> 3-methyl-2-oxobutanoate + H+ + NADH + Ammonium in the cytoplasm. Valine dehydrogenase (NAD+) (EC 1.4.1.23), encoded by 1215088.3.4487.peg.
- Pyruvate + L-valine <=> 3-methyl-2-oxobutanoate + L-alanine in the cytoplasm. Valine-pyruvate aminotransferase, reversible (EC 2.6.1.66), encoded by 1215088.3.4579.peg.
- H+ + Pyruvate + Thiamine diphosphate => CO2 + Hydroxy ethyl Thiamin diphosphate in the cytoplasm. pyruvatethiamin diphosphate acetaldehydetransferase (EC 2.2.1.6), encoded by (B479_RS22890 and B479_RS22885) or B479_RS02175.
- (S)-2-Acetolactate + Thiamine diphosphate <=> Hydroxy ethyl Thiamin diphosphate + Pyruvate in the cytoplasm. 2-Acetolactate pyruvate-lyase (carboxylating) (EC 2.2.1.6), encoded by 1215088.3.4564_7.peg or 1215088.3.4565_6.peg.
- S-Acetyldihydrolipoamide + Thiamine diphosphate => Hydroxy ethyl Thiamin diphosphate + lipoamide in the cytoplasm. Lipoamide synthase (EC 1.2.4.1), encoded by B479_RS02175.
- 2-methylbutanoyl-CoA(4-) + FAD <=> 2-methylcrotonoyl-CoA(4-) + FADH2 in the cytoplasm. (S)-2-methylbutanoyl-coa[c]:acceptor 2,3-oxidoreductase (EC 1.3.8.1, 1.3.8.7, 1.3.99.12), encoded by B479_RS09150.
- (S)-3-Hydroxyisobutyryl-CoA + H2O => 3-hydroxy-2-methylpropanoate + CoA + H+ in the cytoplasm. 3-hydroxyisobutyryl-CoA hydrolase (EC 3.1.2.4), encoded by B479_RS14890.
- 3-hydroxy-2-methylpropanoate + NAD+ => 2-methyl-3-oxopropanoate + H+ + NADH in the cytoplasm. 3 hydroxyisobutyrate dehydrogenase (EC 1.1.1.31), encoded by B479_RS20780 or B479_RS22795 or B479_RS13125 or B479_RS08430 or B479_RS01965 or B479_RS08080.
- 2-methyl-3-oxopropanoate + CoA + NAD+ => CO2 + NADH + Propanoyl-CoA in the cytoplasm. methylmalonate-semialdehyde dehydrogenase (EC 1.2.1.27), encoded by B479_RS03530 or B479_RS22800.
- 2 2-methylbutanoyl-CoA(4-) + O2 => 2 2-methylcrotonoyl-CoA(4-) + 2 H2O in the cytoplasm. (S)-2-methylbutanoyl-CoA:oxygen 2,3-oxidoreductase (EC 1.3.8.1), encoded by B479_RS08035 or B479_RS07475 or B479_RS09160 or B479_RS15930 or B479_RS14895 or B479_RS15655.
- 2 isobutyryl-CoA(4-) + O2 => 2 2-Methylprop-2-enoyl-CoA + 2 H2O in the cytoplasm. acyl-CoA dehydrogenase (Isobutiryl-CoA) (EC 1.3.8.1), encoded by B479_RS14895 or B479_RS15930 or B479_RS07475 or B479_RS09160 or B479_RS15655.
- FAD + isobutyryl-CoA(4-) <=> 2-Methylprop-2-enoyl-CoA + FADH2 in the cytoplasm. 2-Methylpropanoyl-coa[c]:(acceptor) 2,3-oxidoreductase (EC 1.3.8.1, 1.3.8.7, 1.3.99.12), encoded by B479_RS09150.
- (R)-2,3-Dihydroxy-3-methylbutanoate => 3-methyl-2-oxobutanoate + H2O in the cytoplasm. dihydroxy-acid dehydratase (2,3-dihydroxy-3-methylbutanoate) (EC 4.2.1.9), encoded by 1215088.3.5035.peg.
- D-erythro-3-Methylmalate + NAD+ => 2-Oxobutanoate + CO2 + NADH in the cytoplasm. (2R,3S)-3-methylmalate:NAD+ oxidoreductase, encoded by 1215088.3.1536.peg.
- 3-Carboxy-2-hydroxy-4-methylpentanoate + NAD+ <=> 3-Carboxy-4-methyl-2-oxopentanoate + H+ + NADH in the cytoplasm. 3-isopropylmalate dehydrogenase (EC 1.1.1.85), encoded by 1215088.3.1536.peg.
- 3-Carboxy-4-methyl-2-oxopentanoate + H+ => 4-methyl-2-oxopentanoate + CO2 in the cytoplasm. 2-Oxo-4-methyl-3-carboxypentanoate decarboxylation (EC 1.1.1.85), no gene assigned.
- 3-Carboxy-2-hydroxy-4-methylpentanoate <=> 2-Isopropylmaleate + H2O in the cytoplasm. 3-isopropylmalate dehydratase (EC 4.2.1.33), encoded by 1215088.3.1532_15.peg or 1215088.3.1533_16.peg or 1215088.3.2631_16.peg.
- 2-Isopropylmaleate + H2O <=> 3-Carboxy-3-hydroxy-4-methylpentanoate in the cytoplasm. 2-isopropylmalate hydratase (EC 4.2.1.33), encoded by 1215088.3.1532_15.peg or 1215088.3.1533_16.peg or 1215088.3.2631_16.peg.
- (R)-2,3-Dihydroxy-3-methylbutanoate + NADP+ <=> (S)-2-Acetolactate + H+ + NADPH in the cytoplasm. ketol-acid reductoisomerase (2,3-dihydroxy-3-methylbutanoate) (EC 1.1.1.86), encoded by 1215088.3.4563.peg.
- (S)-2-Acetolactate <=> 2-Oxo-3-hydroxyisovalerate in the cytoplasm. (S)-2-Acetolactate isomerase (EC 5.4.99.3, 1.1.1.86), encoded by 1215088.3.4563.peg.
- (R)-2,3-Dihydroxy-3-methylbutanoate + NADP+ <=> 2-Oxo-3-hydroxyisovalerate + H+ + NADPH in the cytoplasm. ketol-acid reductoisomerase (2,3-dihydroxy-3-methylbutanoate) (EC 1.1.1.86), encoded by 1215088.3.4563.peg.
- H2O + L-leucine + NAD+ => 4-methyl-2-oxopentanoate + H+ + NADH + Ammonium in the cytoplasm. L-leucine:NAD+ oxidoreductase(deaminating) irreversible, encoded by 1215088.3.4487.peg.
- H2O + L-isoleucine + NAD+ => 3-methyl-2-oxopentanoate + H+ + NADH + Ammonium in the cytoplasm. ile-L[c]:nad[c]+ oxidoreductase(deaminating) irreversible, encoded by 1215088.3.4487.peg.
- 2-methylacetoacetyl-CoA(4-) + CoA => Acetyl-CoA + Propanoyl-CoA in the cytoplasm. 2-Methylacetyl-CoA thiolase (EC 2.3.1.16), encoded by B479_RS16115 or B479_RS08435 or B479_RS03455 or B479_RS13140 or B479_RS08100 or B479_RS09155.
- CoA + 3-oxopropanoate + NAD+ => Acetyl-CoA + CO2 + NADH in the cytoplasm. methylmalonate-semialdehyde dehydrogenase (malonic semialdehyde) (EC 1.2.1.27), encoded by B479_RS22800 or B479_RS03530.
- Acetoacetate + Succinyl-CoA => Acetoacetyl-CoA + Succinate in the cytoplasm. 3-oxoacid CoA-transferase (Succinyl-CoA: acetoacetate) (EC 2.8.3.5), no gene assigned.

Subsystem: Valine, leucine, and isoleucine metabolism